One subsystem of model (BioSystemsUM/merlinv4_paper), a genome-scale metabolic model of an organism or community that the file does not name: 46 reactions and 37 genes.
The model file names no subsystems; reactions are grouped by the subsystem or pathway that their identifiers have in BiGG, VMH, KEGG or MetaCyc, so a group may be only a fragment of its pathway.

1. Gamma-L-Glutamyl-L-cysteine+Glycine+ATPC10H12N5O13P3=>Phosphate+Reducedglutathione+ADPC10H12N5O10P2+H+, EC 6.3.2.3
   Gamma-L-Glutamyl-L-cysteine_null + Glycine_C2H5NO2 + ATP C10H12N5O13P3_C10H12N5O13P3 => Phosphate_HPO4 + Reduced glutathione_C10H15N3O6S + ADP C10H12N5O10P2_C10H12N5O10P2 + 2 H+_H  (9)
   Genes: CRv4_Au5_s17_g7221_t1

2. H++Nicotinamideadeninedinucleotidephosphate-reduced+L-Glutamyl-tRNA(Glu)=>TRNA(Glu)+L-Glutamate1-semialdehyde+Nicotinamideadeninedinucleotidephosphate, EC 1.2.1.70
   H+_H + Nicotinamide adenine dinucleotide phosphate - reduced_C21H26N7O17P3 + L-Glutamyl-tRNA(Glu)_C5H7NO3R => TRNA (Glu)_C15H21N5O10PR + L-Glutamate 1-semialdehyde_null + Nicotinamide adenine dinucleotide phosphate_C21H25N7O17P3  (9)
   Genes: CRv4_Au5_s7_g14278_t1

3. L-Glutamate1-semialdehyde<=>H++5-Amino-4-oxopentanoate, EC 5.4.3.8
   L-Glutamate 1-semialdehyde_null <=> H+_H + 5-Amino-4-oxopentanoate_null  (9)
   Genes: CRv4_Au5_s3_g10316_t1

4. H++5-Amino-4-oxopentanoate=>H2OH2O+Porphobilinogen, EC 4.2.1.24
   H+_H + 2 5-Amino-4-oxopentanoate_null => 2 H2O H2O_H2O + Porphobilinogen_null  (9)
   Genes: CRv4_Au5_s2_g8620_t1

5. H++UroporphyrinogenIII=>CoproporphyrinogenIII+CO2CO2, EC 4.1.1.37
   4 H+_H + Uroporphyrinogen III_null => Coproporphyrinogen III_null + 4 CO2 CO2_CO2  (9)
   Genes: CRv4_Au5_s11_g2426_t1

6. H++CoproporphyrinogenIII+O2O2=>Hydrogenperoxide+ProtoporphyrinogenIX+CO2CO2, EC 1.3.3.3
   2 H+_H + Coproporphyrinogen III_null + 2 O2 O2_O2 => 2 Hydrogen peroxide_H2O2 + Protoporphyrinogen IX_null + 2 CO2 CO2_CO2  (9)
   Genes: CRv4_Au5_s2_g8511_t1

7. O2O2+ProtoporphyrinogenIX=>Protoporphyrin+Hydrogenperoxide, EC 1.3.3.4
   3 O2 O2_O2 + Protoporphyrinogen IX_null => Protoporphyrin_null + 3 Hydrogen peroxide_H2O2  (9)
   Genes: CRv4_Au5_s9_g15398_t1

8. Fe2+mitochondria+Protoporphyrin=>ProtohemeC34H30FeN4O4, EC 4.99.1.1
   Fe2+ mitochondria_Fe + Protoporphyrin_null => Protoheme C34H30FeN4O4_C34H32FeN4O4  (9)
   Genes: CRv4_Au5_s7_g14232_t1

9. RiboflavinC17H20N4O6+ATPC10H12N5O13P3=>H++FMNC17H19N4O9P+ADPC10H12N5O10P2, EC 2.7.1.26
   Riboflavin C17H20N4O6_C17H19N4O6 + ATP C10H12N5O13P3_C10H12N5O13P3 => H+_H + FMN C17H19N4O9P_C17H18N4O9P + ADP C10H12N5O10P2_C10H12N5O10P2  (3)
   Genes: CRv4_Au5_s13_g5211_t1

10. H++Nicotinamideadeninedinucleotidephosphate-reduced+7,8-Dihydrofolate=>Nicotinamideadeninedinucleotidephosphate+5,6,7,8-Tetrahydrofolate, EC 1.5.1.3
   H+_H + Nicotinamide adenine dinucleotide phosphate - reduced_C21H26N7O17P3 + 7,8-Dihydrofolate_C19H19N7O6 => Nicotinamide adenine dinucleotide phosphate_C21H25N7O17P3 + 5,6,7,8-Tetrahydrofolate_C19H21N7O6  (3)
   Genes: CRv4_Au5_s17_g7362_t1

11. Oxidizedglutathione+H++Nicotinamideadeninedinucleotidephosphate-reduced=>Nicotinamideadeninedinucleotidephosphate+Reducedglutathione, EC 1.8.1.7
   Oxidized glutathione_C20H28N6O12S2 + H+_H + Nicotinamide adenine dinucleotide phosphate - reduced_C21H26N7O17P3 => Nicotinamide adenine dinucleotide phosphate_C21H25N7O17P3 + 2 Reduced glutathione_C10H15N3O6S  (3)
   Genes: CRv4_Au5_s2_g9452_t1

12. N-((R)-4-Phosphopantothenoyl)-L-cysteine+H+=>Pantetheine4'-phosphate+CO2CO2, EC 4.1.1.36
   N-((R)-4-Phosphopantothenoyl)-L-cysteine_C12H19N2O9PS + H+_H => Pantetheine 4'-phosphate_C11H20N2O7PS + CO2 CO2_CO2  (3)
   Genes: CRv4_Au5_s10_g122_t1

13. Fe2+mitochondria+Sirohydrochlorin=>SirohemeC42H36FeN4O16, EC 4.99.1.4
   Fe2+ mitochondria_Fe + Sirohydrochlorin_null => Siroheme C42H36FeN4O16_null  (9)
   Genes: CRv4_Au5_s4_g11555_t1

14. Dephospho-CoA+ATPC10H12N5O13P3=>H++CoenzymeA+ADPC10H12N5O10P2, EC 2.7.1.24
   Dephospho-CoA_C21H33N7O13P2S + ATP C10H12N5O13P3_C10H12N5O13P3 => H+_H + Coenzyme A_C21H32N7O16P3S + ADP C10H12N5O10P2_C10H12N5O10P2  (3)
   Genes: CRv4_Au5_s10_g369_t1

15. Apoprotein[acylcarrierprotein]+CoenzymeA<=>Adenosine3',5'-bisphosphate+Acylcarrierprotein, EC 2.7.8.7
   Apoprotein [acyl carrier protein]_HSR + Coenzyme A_C21H32N7O16P3S <=> Adenosine 3',5'-bisphosphate_C10H11N5O10P2 + Acyl carrier protein_HSR  (3)
   Genes: CRv4_Au5_s1_g1339_t1

16. NicotinateD-ribonucleotide+5,6-Dimethylbenzimidazole=>H++Nicotinate+N1-(5-Phospho-alpha-D-ribosyl)-5,6-dimethylbenzimidazole, EC 2.4.2.21
   Nicotinate D-ribonucleotide_C11H12NO9P + 5,6-Dimethylbenzimidazole_C9H10N2 => H+_H + Nicotinate_C6H4NO2 + N1-(5-Phospho-alpha-D-ribosyl)-5,6-dimethylbenzimidazole_C14H17N2O7P  (3)
   Genes: CRv4_Au5_s12_g4175_t1

17. N1-(5-Phospho-alpha-D-ribosyl)-5,6-dimethylbenzimidazole+H2OH2O=>N1-(alpha-D-ribosyl)-5,6-dimethylbenzimidazole+Phosphate, EC 3.1.3.73
   N1-(5-Phospho-alpha-D-ribosyl)-5,6-dimethylbenzimidazole_C14H17N2O7P + H2O H2O_H2O => N1-(alpha-D-ribosyl)-5,6-dimethylbenzimidazole_C14H18N2O4 + Phosphate_HPO4  (3)

18. Nicotinamideadeninedinucleotidephosphate+H2OH2O=>Nicotinamideadeninedinucleotide+Phosphate, EC 3.1.3.1, 3.1.3.2
   Nicotinamide adenine dinucleotide_C21H26N7O14P2 + Phosphate_HPO4 => Nicotinamide adenine dinucleotide phosphate_C21H25N7O17P3 + H2O H2O_H2O  (3)

19. H2OH2O+GTPC10H12N5O14P3=>H++2-Amino-4-hydroxy-6-(erythro-1,2,3-trihydroxypropyl)dihydropteridinetriphosphate+Formate, EC 3.5.4.16
   H2O H2O_H2O + GTP C10H12N5O14P3_C10H12N5O14P3 => 2 H+_H + 2-Amino-4-hydroxy-6-(erythro-1,2,3-trihydroxypropyl)dihydropteridine triphosphate_C9H11N5O13P3 + Formate_CHO2  (3)
   Genes: CRv4_Au5_s2_g9395_t1

20. 2-Amino-4-hydroxy-6-(erythro-1,2,3-trihydroxypropyl)dihydropteridinetriphosphate+H2OH2O=>Diphosphate+Dihydroneopterinmonophosphate, EC 3.6.1.67
   2-Amino-4-hydroxy-6-(erythro-1,2,3-trihydroxypropyl)dihydropteridine triphosphate_C9H11N5O13P3 + H2O H2O_H2O => Diphosphate_P2HO7 + Dihydroneopterin monophosphate_C9H12N5O7P  (3)
   Genes: CRv4_Au5_s3_g10835_t1

21. Dihydroneopterinmonophosphate+H2OH2O=>Phosphate+Dihydroneopterin, EC 3.6.1, 3.6.1.-
   Dihydroneopterin monophosphate_C9H12N5O7P + H2O H2O_H2O => Phosphate_HPO4 + Dihydroneopterin_C9H13N5O4  (3)
   Genes: CRv4_Au5_s3_g10835_t1

22. Guanosine3',5'-bis(diphosphate)+H2OH2O<=>Diphosphate+GDPC10H12N5O11P2, EC 3.1.7.2
   Guanosine 3',5'-bis(diphosphate)_C10H11N5O17P4 + H2O H2O_H2O <=> Diphosphate_P2HO7 + GDP C10H12N5O11P2_C10H12N5O11P2  (3)
   Genes: CRv4_Au5_s3_g10351_t1

23. ATPC10H12N5O13P3+(R)-Pantothenate=>H++D-4'-Phosphopantothenate+ADPC10H12N5O10P2, EC 2.7.1.33
   ATP C10H12N5O13P3_C10H12N5O13P3 + (R)-Pantothenate_C9H15NO5 => H+_H + D-4'-Phosphopantothenate_C9H14NO8P + ADP C10H12N5O10P2_C10H12N5O10P2  (3)
   Genes: CRv4_Au5_s13_g4514_t1

24. L-Cysteine+CTPC9H12N3O14P3+D-4'-Phosphopantothenate=>Diphosphate+N-((R)-4-Phosphopantothenoyl)-L-cysteine+H++CMPC9H12N3O8P, EC 6.3.2.5
   L-Cysteine_C3H7NO2S + CTP C9H12N3O14P3_C9H12N3O14P3 + D-4'-Phosphopantothenate_C9H14NO8P => Diphosphate_P2HO7 + N-((R)-4-Phosphopantothenoyl)-L-cysteine_C12H19N2O9PS + H+_H + CMP C9H12N3O8P_C9H12N3O8P  (3)
   Genes: CRv4_Au5_s1_g1928_t1

25. Hydroxymethylbilane=>H2OH2O+UroporphyrinogenIII, EC 4.2.1.75
   Hydroxymethylbilane_null => H2O H2O_H2O + Uroporphyrinogen III_null  (9)
   Genes: CRv4_Au5_s9_g15658_t1

26. S-Adenosyl-L-methionine+UroporphyrinogenIII=>Dihydrosirohydrochlorin+H++S-Adenosyl-L-homocysteine, EC 2.1.1.107
   2 S-Adenosyl-L-methionine_C15H23N6O5S + Uroporphyrinogen III_null => Dihydrosirohydrochlorin_null + 2 H+_H + 2 S-Adenosyl-L-homocysteine_C14H20N6O5S  (9)
   Genes: CRv4_Au5_s2_g9456_t1

27. Nicotinamideadeninedinucleotide+ATPC10H12N5O13P3=>Nicotinamideadeninedinucleotidephosphate+H++ADPC10H12N5O10P2, EC 2.7.1.23
   Nicotinamide adenine dinucleotide_C21H26N7O14P2 + ATP C10H12N5O13P3_C10H12N5O13P3 => Nicotinamide adenine dinucleotide phosphate_C21H25N7O17P3 + H+_H + ADP C10H12N5O10P2_C10H12N5O10P2  (3)
   Genes: CRv4_Au5_s12_g4274_t1

28. Nicotinamide+H2OH2O=>Nicotinate+Ammonium, EC 3.5.1.19
   Nicotinamide_C6H6N2O + H2O H2O_H2O => Nicotinate_C6H4NO2 + Ammonium_NH4  (3)
   Genes: CRv4_Au5_s10_g610_t1

29. ATPC10H12N5O13P3+Ammonium+Deamino-NAD+=>AMPC10H12N5O7P+Diphosphate+H++Nicotinamideadeninedinucleotide, EC 6.3.5.1, 6.3.1.5
   ATP C10H12N5O13P3_C10H12N5O13P3 + Ammonium_NH4 + Deamino-NAD+_C21H24N6O15P2 => AMP C10H12N5O7P_C10H12N5O7P + Diphosphate_P2HO7 + H+_H + Nicotinamide adenine dinucleotide_C21H26N7O14P2  (3)
   Genes: CRv4_Au5_s10_g351_t1

30. D-Ribulose5-phosphate+Glyceraldehyde3-phosphate+L-Glutamine=>H++Pyridoxal5'-phosphate+L-Glutamate+H2OH2O+Phosphate, EC 4.3.3.6
   D-Ribulose 5-phosphate_C5H9O8P + Glyceraldehyde 3-phosphate_C3H5O6P + L-Glutamine_C5H10N2O3 => H+_H + Pyridoxal 5'-phosphate_C8H8NO6P + L-Glutamate_C5H8NO4 + 3 H2O H2O_H2O + Phosphate_HPO4  (3)
   Genes: CRv4_Au5_s15_g5929_t1

31. TRNA(Glu)+ATPC10H12N5O13P3+L-Glutamate=>AMPC10H12N5O7P+Diphosphate+L-Glutamyl-tRNA(Glu), EC 6.1.1.17, 6.1.1.24
   TRNA (Glu)_C15H21N5O10PR + ATP C10H12N5O13P3_C10H12N5O13P3 + L-Glutamate_C5H8NO4 => AMP C10H12N5O7P_C10H12N5O7P + Diphosphate_P2HO7 + L-Glutamyl-tRNA(Glu)_C5H7NO3R  (3)
   Genes: CRv4_Au5_s7_g13709_t1

32. Dihydropteroate+ATPC10H12N5O13P3+L-Glutamate=>H++7,8-Dihydrofolate+Phosphate+ADPC10H12N5O10P2, EC 6.3.2.17, 6.3.2.12
   Dihydropteroate_C14H13N6O3 + ATP C10H12N5O13P3_C10H12N5O13P3 + L-Glutamate_C5H8NO4 => H+_H + 7,8-Dihydrofolate_C19H19N7O6 + Phosphate_HPO4 + ADP C10H12N5O10P2_C10H12N5O10P2  (3)
   Genes: CRv4_Au5_s3_g10685_t1

33. Pyridoxal5'-phosphate+H2OH2O=>Pyridoxal+Phosphate, EC 3.1.3.74
   Pyridoxal 5'-phosphate_C8H8NO6P + H2O H2O_H2O => Pyridoxal_C8H9NO3 + Phosphate_HPO4  (3)
   Genes: CRv4_Au5_s3_g10524_t1

34. Pyridoxal+ATPC10H12N5O13P3=>H++Pyridoxal5'-phosphate+ADPC10H12N5O10P2, EC 2.7.1.35
   Pyridoxal_C8H9NO3 + ATP C10H12N5O13P3_C10H12N5O13P3 => H+_H + Pyridoxal 5'-phosphate_C8H8NO6P + ADP C10H12N5O10P2_C10H12N5O10P2  (3)
   Genes: CRv4_Au5_s3_g10627_t1

35. Chorismate+L-Glutamine=>L-Glutamate+4-amino-4-deoxychorismate, EC 2.6.1.85
   Chorismate_C10H8O6 + L-Glutamine_C5H10N2O3 => L-Glutamate_C5H8NO4 + 4-amino-4-deoxychorismate_C10H10NO5  (3)
   Genes: CRv4_Au5_s14_g5467_t1

36. 4-amino-4-deoxychorismate=>4-Aminobenzoate+H++Pyruvate, EC 4.1.3.38
   4-amino-4-deoxychorismate_C10H10NO5 => 4-Aminobenzoate_C7H6NO2 + H+_H + Pyruvate_C3H3O3  (3)
   Genes: CRv4_Au5_s13_g4594_t1

37. ATPC10H12N5O13P3+GTPC10H12N5O14P3<=>AMPC10H12N5O7P+Guanosine3'-diphosphate5'-triphosphate, EC 2.7.6.5
   ATP C10H12N5O13P3_C10H12N5O13P3 + GTP C10H12N5O14P3_C10H12N5O14P3 <=> AMP C10H12N5O7P_C10H12N5O7P + Guanosine 3'-diphosphate 5'-triphosphate_C10H12N5O20P5  (3)
   Genes: CRv4_Au5_s3_g10351_t1

38. Isopentenyldiphosphate=>Dimethylallyldiphosphate, EC 5.3.3.2
   Isopentenyl diphosphate_C5H9O7P2 => Dimethylallyl diphosphate_C5H9O7P2  (3)
   Genes: CRv4_Au5_s8_g15097_t1

39. Isopentenyldiphosphate+Dimethylallyldiphosphate=>Diphosphate+Geranyldiphosphate, EC 2.5.1.1
   Isopentenyl diphosphate_C5H9O7P2 + Dimethylallyl diphosphate_C5H9O7P2 => Diphosphate_P2HO7 + Geranyl diphosphate_C10H17O7P2  (3)
   Genes: CRv4_Au5_s12_g2763_t1

40. Isopentenyldiphosphate+Geranyldiphosphate=>Farnesyldiphosphate+Diphosphate, EC 2.5.1.10
   Isopentenyl diphosphate_C5H9O7P2 + Geranyl diphosphate_C10H17O7P2 => Farnesyl diphosphate_C15H25O7P2 + Diphosphate_P2HO7  (3)
   Genes: CRv4_Au5_s3_g11293_t1

41. Pyridoxine+ATPC10H12N5O13P3=>H++Pyridoxine5'-phosphate+ADPC10H12N5O10P2, EC 2.7.1.35
   Pyridoxine_C8H11NO3 + ATP C10H12N5O13P3_C10H12N5O13P3 => H+_H + Pyridoxine 5'-phosphate_C8H10NO6P + ADP C10H12N5O10P2_C10H12N5O10P2  (3)
   Genes: CRv4_Au5_s3_g10627_t1

42. H2OH2O+Pyridoxine5'-phosphate=>Pyridoxine+Phosphate, EC 3.1.3.74
   H2O H2O_H2O + Pyridoxine 5'-phosphate_C8H10NO6P => Pyridoxine_C8H11NO3 + Phosphate_HPO4  (3)
   Genes: CRv4_Au5_s3_g10524_t1

43. Pyridoxine5'-phosphate+O2O2=>Hydrogenperoxide+Pyridoxal5'-phosphate, EC 1.4.3.5
   Pyridoxine 5'-phosphate_C8H10NO6P + O2 O2_O2 => Hydrogen peroxide_H2O2 + Pyridoxal 5'-phosphate_C8H8NO6P  (3)
   Genes: CRv4_Au5_s2_g8702_t1

44. Pyridoxamine5'-phosphate+H2OH2O=>Pyridoxamine+Phosphate, EC 3.1.3.74
   Pyridoxamine 5'-phosphate_C8H12N2O5P + H2O H2O_H2O => Pyridoxamine_C8H13N2O2 + Phosphate_HPO4  (3)
   Genes: CRv4_Au5_s3_g10524_t1

45. Pyridoxamine+ATPC10H12N5O13P3=>H++Pyridoxamine5'-phosphate+ADPC10H12N5O10P2, EC 2.7.1.35
   Pyridoxamine_C8H13N2O2 + ATP C10H12N5O13P3_C10H12N5O13P3 => H+_H + Pyridoxamine 5'-phosphate_C8H12N2O5P + ADP C10H12N5O10P2_C10H12N5O10P2  (3)
   Genes: CRv4_Au5_s3_g10627_t1

46. Pyridoxamine5'-phosphate+H2OH2O+O2O2=>Hydrogenperoxide+Pyridoxal5'-phosphate+Ammonium, EC 1.4.3.5
   Pyridoxamine 5'-phosphate_C8H12N2O5P + H2O H2O_H2O + O2 O2_O2 => Hydrogen peroxide_H2O2 + Pyridoxal 5'-phosphate_C8H8NO6P + Ammonium_NH4  (3)
   Genes: CRv4_Au5_s2_g8702_t1

Genes: CRv4_Au5_s7_g14232_t1, CRv4_Au5_s7_g14278_t1, CRv4_Au5_s7_g13709_t1, CRv4_Au5_s3_g11293_t1, CRv4_Au5_s17_g7221_t1, CRv4_Au5_s3_g10316_t1, CRv4_Au5_s3_g10627_t1, CRv4_Au5_s9_g15398_t1, CRv4_Au5_s3_g10524_t1, CRv4_Au5_s13_g5211_t1, CRv4_Au5_s4_g11555_t1, CRv4_Au5_s10_g351_t1, CRv4_Au5_s10_g369_t1, CRv4_Au5_s1_g1928_t1, CRv4_Au5_s12_g4175_t1, CRv4_Au5_s3_g10835_t1, CRv4_Au5_s11_g2426_t1, CRv4_Au5_s1_g1339_t1, CRv4_Au5_s2_g9395_t1, CRv4_Au5_s13_g4514_t1, CRv4_Au5_s2_g9456_t1, CRv4_Au5_s9_g15658_t1, CRv4_Au5_s2_g8620_t1, CRv4_Au5_s12_g4274_t1, CRv4_Au5_s12_g2763_t1, CRv4_Au5_s3_g10351_t1, CRv4_Au5_s10_g610_t1, CRv4_Au5_s15_g5929_t1, CRv4_Au5_s2_g8511_t1, CRv4_Au5_s17_g7362_t1, CRv4_Au5_s3_g10685_t1, CRv4_Au5_s2_g9452_t1, CRv4_Au5_s2_g8702_t1, CRv4_Au5_s13_g4594_t1, CRv4_Au5_s14_g5467_t1, CRv4_Au5_s8_g15097_t1, CRv4_Au5_s10_g122_t1

Subsystem: Cofactor and Prosthetic Group Biosynthesis